A KEGG organism pathway
Organism: Macaca thibetana thibetana (Pere David's macaque) (Eukaryotes > Animals > Mammals > Primates) (part 14 of 15)
Derived from the reference map by orthology, which does not show that the pathway is active here.

Further reactions:
- 3-Hydroxyisovaleryl-CoA <=> 3-Methylcrotonyl-CoA. 3-Hydroxyisovaleryl-CoA <=> 3-Methylcrotonyl-CoA + H2O (R04137, EC 4.2.1.17). Catalysed by enoyl-CoA hydratase: ECHS1; enoyl-CoA hydratase / 3-hydroxyacyl-CoA dehydrogenase / 3,2-trans-enoyl-CoA isomerase: EHHADH; enoyl-CoA hydratase / long-chain 3-hydroxyacyl-CoA dehydrogenase: HADHA.
- 2-Acyl-1-alkyl-sn-glycero-3-phosphate <=> 1-Alkyl-2-acylglycerol. 2-Acyl-1-alkyl-sn-glycero-3-phosphate + H2O <=> 1-Alkyl-2-acylglycerol + Orthophosphate (R04162, EC 3.1.3.4). Catalysed by phospholipid phosphatase: PLPP3, PLPP2, PLPP1.
- Globoside <=> alpha-D-Galactosyl-(1->4)-beta-D-galactosyl-(1->4)-beta-D-glucosyl-(1<->1)-ceramide. alpha-D-Galactosyl-(1->4)-beta-D-galactosyl-(1->4)-beta-D-glucosyl-(1<->1)-ceramide + N-Acetyl-D-galactosamine <=> Globoside + H2O (R04184, EC 3.2.1.52). Catalysed by hexosaminidase: HEXB, HEXA.
- alpha-D-Galactosyl-(1->4)-beta-D-galactosyl-(1->4)-beta-D-glucosyl-(1<->1)-ceramide <=> Lactosylceramide. alpha-D-Galactosyl-(1->4)-beta-D-galactosyl-(1->4)-beta-D-glucosyl-(1<->1)-ceramide + H2O <=> D-Galactose + Lactosylceramide (R03618, EC 3.2.1.22). Catalysed by alpha-galactosidase: GLA.
- (2S,3S)-3-Hydroxy-2-methylbutanoyl-CoA <=> 2-Methylacetoacetyl-CoA. (2S,3S)-3-Hydroxy-2-methylbutanoyl-CoA + NAD+ <=> 2-Methylacetoacetyl-CoA + NADH + H+ (R04203, EC 1.1.1.178, 1.1.1.35). Catalysed by 3-hydroxyacyl-CoA dehydrogenase: HADH; enoyl-CoA hydratase / 3-hydroxyacyl-CoA dehydrogenase / 3,2-trans-enoyl-CoA isomerase: EHHADH; 3-hydroxyacyl-CoA dehydrogenase / 3-hydroxy-2-methylbutyryl-CoA dehydrogenase: HSD17B10 (126946552).
- (2S,3S)-3-Hydroxy-2-methylbutanoyl-CoA <=> 2-Methylbut-2-enoyl-CoA. (2S,3S)-3-Hydroxy-2-methylbutanoyl-CoA <=> 2-Methylbut-2-enoyl-CoA + H2O (R04204, EC 4.2.1.17). Catalysed by enoyl-CoA hydratase: ECHS1; enoyl-CoA hydratase / 3-hydroxyacyl-CoA dehydrogenase / 3,2-trans-enoyl-CoA isomerase: EHHADH; enoyl-CoA hydratase / long-chain 3-hydroxyacyl-CoA dehydrogenase: HADHA.
- 2-Methylbut-2-enoyl-CoA <=> (S)-2-Methylbutanoyl-CoA. (S)-2-Methylbutanoyl-CoA + Acceptor <=> 2-Methylbut-2-enoyl-CoA + Reduced acceptor (R03172, EC 1.3.8.1, 1.3.8.5, 1.3.8.7). Catalysed by butyryl-CoA dehydrogenase: ACADS; acyl-CoA dehydrogenase: ACADM; short-chain 2-methylacyl-CoA dehydrogenase: ACADSB.
- 2-Aminoethylphosphonate <=> CMP-2-aminoethylphosphonate. CTP + 2-Aminoethylphosphonate <=> Diphosphate + CMP-2-aminoethylphosphonate (R04247, EC 2.7.7.14). Catalysed by ethanolamine-phosphate cytidylyltransferase: PCYT2.
- CMP-2-aminoethylphosphonate <=> Diacylglyceryl-2-aminoethylphosphonate. CMP-2-aminoethylphosphonate + 1,2-Diacyl-sn-glycerol <=> CMP + Diacylglyceryl-2-aminoethylphosphonate (R04920, EC 2.7.8.1). Catalysed by ethanolaminephosphotransferase: SELENOI; choline/ethanolamine phosphotransferase: CEPT1.
- trans-3-Hydroxy-L-proline <=> 1-Pyrroline-2-carboxylate. trans-3-Hydroxy-L-proline <=> 1-Pyrroline-2-carboxylate + H2O (R04374, EC 4.2.1.77). Catalysed by trans-L-3-hydroxyproline dehydratase: L3HYPDH (126959106).
- 1-(1-Alkenyl)-sn-glycero-3-phosphoethanolamine <=> O-1-Alk-1-enyl-2-acyl-sn-glycero-3-phosphoethanolamine. Acyl-CoA + 1-(1-Alkenyl)-sn-glycero-3-phosphoethanolamine <=> CoA + O-1-Alk-1-enyl-2-acyl-sn-glycero-3-phosphoethanolamine (R04413, EC 2.3.1.121). Catalysed by lysophospholipid acyltransferase: LPCAT4.
- O-1-Alk-1-enyl-2-acyl-sn-glycero-3-phosphoethanolamine <=> 1-Alkyl-2-acylglycerophosphoethanolamine. 1-Alkyl-2-acylglycerophosphoethanolamine + 2 Ferrocytochrome b5 + Oxygen + 2 H+ <=> O-1-Alk-1-enyl-2-acyl-sn-glycero-3-phosphoethanolamine + 2 Ferricytochrome b5 + 2 H2O (R04571, EC 1.14.19.77). Catalysed by plasmanylethanolamine desaturase: PEDS1 (126964390).
- O-1-Alk-1-enyl-2-acyl-sn-glycero-3-phosphoethanolamine <=> 1-Alkenyl-2-acylglycerol. O-1-Alk-1-enyl-2-acyl-sn-glycero-3-phosphoethanolamine + CMP <=> 1-Alkenyl-2-acylglycerol + CDP-ethanolamine (R07384, EC 2.7.8.1). Catalysed by ethanolaminephosphotransferase: SELENOI; choline/ethanolamine phosphotransferase: CEPT1.
- O-1-Alk-1-enyl-2-acyl-sn-glycero-3-phosphoethanolamine <=> 2-Acyl-1-(1-alkenyl)-sn-glycero-3-phosphate. O-1-Alk-1-enyl-2-acyl-sn-glycero-3-phosphoethanolamine + H2O <=> 2-Acyl-1-(1-alkenyl)-sn-glycero-3-phosphate + Ethanolamine (R07385, EC 3.1.4.4). Catalysed by phospholipase D1/2: PLD2, PLD1; phospholipase D3/4: PLD3, PLD4.
- Phosphatidylinositol-3,4,5-trisphosphate <=> 1-Phosphatidyl-D-myo-inositol 4,5-bisphosphate. Phosphatidylinositol-3,4,5-trisphosphate + H2O <=> 1-Phosphatidyl-D-myo-inositol 4,5-bisphosphate + Orthophosphate (R04513, EC 3.1.3.67). Catalysed by phosphatidylinositol-3,4,5-trisphosphate 3-phosphatase and dual-specificity protein phosphatase PTEN: PTEN.
- Phosphatidylinositol-3,4,5-trisphosphate <=> 1-Phosphatidyl-D-myo-inositol 4,5-bisphosphate. ATP + 1-Phosphatidyl-D-myo-inositol 4,5-bisphosphate <=> ADP + Phosphatidylinositol-3,4,5-trisphosphate (R04545, EC 2.7.1.153). Catalysed by phosphatidylinositol-4,5-bisphosphate 3-kinase catalytic subunit alpha/beta/delta: PIK3CA (126947557), PIK3CB (126948170), PIK3CD (126952893); phosphatidylinositol-4,5-bisphosphate 3-kinase catalytic subunit gamma: PIK3CG (126951240).
- D-Galactosyl-N-acetyl-D-galactosaminyl-(N-acetylneuraminyl)-D-galactosyl-D-glucosylceramide <=> N-Acetyl-D-galactosaminyl-(N-acetylneuraminyl)-D-galactosyl-D-glucosylceramide. D-Galactosyl-N-acetyl-D-galactosaminyl-(N-acetylneuraminyl)-D-galactosyl-D-glucosylceramide + H2O <=> N-Acetyl-D-galactosaminyl-(N-acetylneuraminyl)-D-galactosyl-D-glucosylceramide + D-Galactose (R04633, EC 3.2.1.23). Catalysed by beta-galactosidase: GLB1.
- N-Acetyl-D-galactosaminyl-(N-acetylneuraminyl)-D-galactosyl-D-glucosylceramide <=> GM3. N-Acetyl-D-galactosaminyl-(N-acetylneuraminyl)-D-galactosyl-D-glucosylceramide + H2O <=> GM3 + N-Acetyl-D-galactosamine (R04586, EC 3.2.1.52). Catalysed by hexosaminidase: HEXB, HEXA.
- GM3 <=> Lactosylceramide. Lactosylceramide + N-Acetylneuraminate <=> GM3 + H2O (R03491, EC 3.2.1.18). Catalysed by sialidase-1: NEU1; sialidase-2/3/4: NEU2, NEU4, NEU3.
- Tetrahydrocortisone <=> 17alpha,21-Dihydroxy-5beta-pregnane-3,11,20-trione. Tetrahydrocortisone + NAD+ <=> 17alpha,21-Dihydroxy-5beta-pregnane-3,11,20-trione + NADH + H+ (R04829, EC 1.1.1.50). Catalysed by 3alpha-hydroxysteroid 3-dehydrogenase / chlordecone reductase: AKR1C4.
- 17alpha,21-Dihydroxy-5beta-pregnane-3,11,20-trione <=> Cortisone. 17alpha,21-Dihydroxy-5beta-pregnane-3,11,20-trione + NADP+ <=> Cortisone + NADPH + H+ (R02893, EC 1.3.1.3). Catalysed by 3-oxo-5-beta-steroid 4-dehydrogenase: AKR1D1.
- Tetrahydrocortisone <=> 17alpha,21-Dihydroxy-5beta-pregnane-3,11,20-trione. Tetrahydrocortisone + NADP+ <=> 17alpha,21-Dihydroxy-5beta-pregnane-3,11,20-trione + NADPH + H+ (R04830, EC 1.1.1.50). Catalysed by 3alpha-hydroxysteroid 3-dehydrogenase / chlordecone reductase: AKR1C4.
- Urocortisol <=> Dihydrocortisol. Urocortisol + NAD+ <=> Dihydrocortisol + NADH + H+ (R04832, EC 1.1.1.50). Catalysed by 3alpha-hydroxysteroid 3-dehydrogenase / chlordecone reductase: AKR1C4.
- Dihydrocortisol <=> Cortisol. Dihydrocortisol + NADP+ <=> Cortisol + NADPH + H+ (R02841, EC 1.3.1.3). Catalysed by 3-oxo-5-beta-steroid 4-dehydrogenase: AKR1D1.
- Urocortisol <=> Dihydrocortisol. Urocortisol + NADP+ <=> Dihydrocortisol + NADPH + H+ (R04833, EC 1.1.1.50). Catalysed by 3alpha-hydroxysteroid 3-dehydrogenase / chlordecone reductase: AKR1C4.
- 21-Deoxycortisol <=> 11beta-Hydroxyprogesterone. 21-Deoxycortisol + [Oxidized NADPH---hemoprotein reductase] + H2O <=> 11beta-Hydroxyprogesterone + [Reduced NADPH---hemoprotein reductase] + Oxygen (R04852, EC 1.14.14.19). Catalysed by steroid 17alpha-monooxygenase / 17alpha-hydroxyprogesterone deacetylase: 126962752.
- 5-Hydroxyindoleacetaldehyde <=> 5-Hydroxyindoleacetate. 5-Hydroxyindoleacetaldehyde + NAD+ + H2O <=> 5-Hydroxyindoleacetate + H+ + NADH (R04903, EC 1.2.1.3). Catalysed by aldehyde dehydrogenase (NAD+): ALDH2, ALDH1B1, ALDH3A2; aldehyde dehydrogenase family 9 member A1: ALDH9A1; aldehyde dehydrogenase family 7 member A1: 126935059, ALDH7A1.
- 5-Hydroxyindoleacetaldehyde <=> 5-Hydroxyindoleacetate. 5-Hydroxyindoleacetaldehyde + Oxygen + H2O <=> 5-Hydroxyindoleacetate + Hydrogen peroxide (R04904, EC 1.2.3.1). Catalysed by aldehyde oxidase: 126932103, 126932129, 126932306.
- 5-Hydroxykynurenamine <=> 4,6-Dihydroxyquinoline. 5-Hydroxykynurenamine + H2O + Oxygen <=> 4,6-Dihydroxyquinoline + Ammonia + Hydrogen peroxide + H2O (R04908, EC 1.4.3.4). Catalysed by monoamine oxidase: 126945545, MAOB.
- 5-Hydroxykynurenamine <=> 5-Hydroxykynurenine. 5-Hydroxykynurenamine + CO2 <=> 5-Hydroxykynurenine (R04909, EC 4.1.1.28). Catalysed by aromatic-L-amino-acid/L-tryptophan decarboxylase: DDC.
- Se-Methyl-L-selenocysteine <=> Methaneselenol. Se-Methyl-L-selenocysteine + H2O <=> Pyruvate + Ammonia + Methaneselenol (R09366, EC 4.4.1.1, 4.4.1.13). Catalysed by kynurenine---oxoglutarate transaminase / cysteine-S-conjugate beta-lyase / glutamine---phenylpyruvate transaminase: KYAT1, KYAT3; cystathionine gamma-lyase: CTH.
- L-Selenocystathionine <=> Selenohomocysteine. L-Selenocystathionine + H2O <=> Selenohomocysteine + Ammonia + Pyruvate (R04941, EC 4.4.1.13). Catalysed by kynurenine---oxoglutarate transaminase / cysteine-S-conjugate beta-lyase / glutamine---phenylpyruvate transaminase: KYAT1, KYAT3.
- Selenohomocysteine <=> L-Selenomethionine. Selenohomocysteine + 5-Methyltetrahydropteroyltri-L-glutamate <=> L-Selenomethionine + Tetrahydropteroyltri-L-glutamate (R09365, EC 2.1.1.13). Catalysed by 5-methyltetrahydrofolate--homocysteine methyltransferase: MTR.
- L-Selenomethionine <=> Methaneselenol. L-Selenomethionine + H2O <=> Methaneselenol + Ammonia + 2-Oxobutanoate (R04770, EC 4.4.1.1). Catalysed by cystathionine gamma-lyase: CTH.
- L-Selenomethionine <=> Selenomethionyl-tRNA(Met). ATP + L-Selenomethionine + tRNA(Met) <=> AMP + Diphosphate + Selenomethionyl-tRNA(Met) (R04773, EC 6.1.1.10). Catalysed by methionyl-tRNA synthetase: MARS1 (126930367), MARS2 (126932137).
- D-Urobilinogen <=> Bilirubin beta-diglucuronide. Bilirubin beta-diglucuronide + 2 H2O + 3 Reduced acceptor <=> D-Urobilinogen + 2 D-Glucuronate + 3 Acceptor (R04979, EC 3.2.1.31). Catalysed by beta-glucuronidase: GUSB.
- GA1 <=> GA2. GA1 + H2O <=> GA2 + D-Galactose (R05112, EC 3.2.1.23). Catalysed by beta-galactosidase: GLB1.
- GA2 <=> Lactosylceramide. GA2 + H2O <=> Lactosylceramide + N-Acetyl-D-galactosamine (R03492, EC 3.2.1.52). Catalysed by hexosaminidase: HEXB, HEXA.
- trans-3-Chloroacrylic acid <=> trans-3-Chloroallyl aldehyde. trans-3-Chloroallyl aldehyde + H2O <=> trans-3-Chloroacrylic acid + 2 H+ (R05237, EC 1.2.1.3). Catalysed by aldehyde dehydrogenase (NAD+): ALDH2, ALDH1B1, ALDH3A2.
- trans-3-Chloroallyl aldehyde <=> trans-3-Chloro-2-propene-1-ol. trans-3-Chloro-2-propene-1-ol + NAD+ <=> trans-3-Chloroallyl aldehyde + NADH + H+ (R05233, EC 1.1.1.1). Catalysed by S-(hydroxymethyl)glutathione dehydrogenase / alcohol dehydrogenase: 126941398, ADH5.
- cis-3-Chloroacrylic acid <=> cis-3-Chloroallyl aldehyde. cis-3-Chloroallyl aldehyde + H2O <=> cis-3-Chloroacrylic acid + 2 H+ (R05238, EC 1.2.1.3). Catalysed by aldehyde dehydrogenase (NAD+): ALDH2, ALDH1B1, ALDH3A2.
- cis-3-Chloroallyl aldehyde <=> cis-3-Chloro-2-propene-1-ol. cis-3-Chloro-2-propene-1-ol + NAD+ <=> cis-3-Chloroallyl aldehyde + NADH + H+ (R05234, EC 1.1.1.1). Catalysed by S-(hydroxymethyl)glutathione dehydrogenase / alcohol dehydrogenase: 126941398, ADH5.
- Chloroacetic acid <=> Chloroacetaldehyde. Chloroacetaldehyde + NAD+ + H2O <=> Chloroacetic acid + NADH + H+ (R05286, EC 1.2.1.3). Catalysed by aldehyde dehydrogenase (NAD+): ALDH2, ALDH1B1, ALDH3A2.
- cis-2-Chloro-4-carboxymethylenebut-2-en-1,4-olide <=> 2-Chloromaleylacetate. cis-2-Chloro-4-carboxymethylenebut-2-en-1,4-olide + H2O <=> 2-Chloromaleylacetate (R05511, EC 3.1.1.45). Catalysed by carboxymethylenebutenolidase: CMBL.
- Reduced riboflavin <=> Riboflavin. Reduced riboflavin + NADP+ <=> Riboflavin + NADPH + H+ (R05707, EC 1.5.1.30). Catalysed by biliverdin reductase / flavin reductase: BLVRB.
- 1-Phosphatidyl-1D-myo-inositol 3,5-bisphosphate <=> 1-Phosphatidyl-1D-myo-inositol 3-phosphate. ATP + 1-Phosphatidyl-1D-myo-inositol 3-phosphate <=> ADP + 1-Phosphatidyl-1D-myo-inositol 3,5-bisphosphate (R05802, EC 2.7.1.150). Catalysed by 1-phosphatidylinositol-3-phosphate 5-kinase: PIKFYVE (126933084).
- Sialyl-Tn antigen <=> Tn antigen. CMP-N-acetylneuraminate + Tn antigen <=> CMP + Sialyl-Tn antigen (R05911, EC 2.4.3.3). Catalysed by alpha-N-acetylgalactosaminide alpha-2,6-sialyltransferase (sialyltransferase 7A): ST6GALNAC1.
- GT1aalpha <=> GD1a. CMP-N-acetylneuraminate + GD1a <=> CMP + GT1aalpha (R05945). Catalysed by N-acetylgalactosaminide alpha-2,6-sialyltransferase (sialyltransferase 7F): ST6GALNAC6 (126937024).
- GQ1balpha <=> GT1b. CMP-N-acetylneuraminate + GT1b <=> CMP + GQ1balpha (R05951). Catalysed by N-acetylgalactosaminide alpha-2,6-sialyltransferase (sialyltransferase 7F): ST6GALNAC6.
- GD1a <=> GM1b. CMP-N-acetylneuraminate + GM1b <=> CMP + GD1a (R05959, EC 2.4.3.7). Catalysed by N-acetylgalactosaminide alpha-2,6-sialyltransferase (sialyltransferase 7C): ST6GALNAC3; N-acetylgalactosaminide alpha-2,6-sialyltransferase (sialyltransferase 7D): ST6GALNAC4; N-acetylgalactosaminide alpha-2,6-sialyltransferase (sialyltransferase 7E): ST6GALNAC5 (126963143); N-acetylgalactosaminide alpha-2,6-sialyltransferase (sialyltransferase 7F): ST6GALNAC6.
- Forssman antigen <=> Globoside. UDP-N-acetyl-D-galactosamine + Globoside <=> UDP + Forssman antigen (R05965, EC 2.4.1.88). Catalysed by globoside alpha-N-acetylgalactosaminyltransferase: GBGT1.
- Forssman antigen <=> Globoside. H2O + Forssman antigen <=> N-Acetyl-D-galactosamine + Globoside (R05966, EC 3.2.1.49). Catalysed by alpha-N-acetylgalactosaminidase: NAGA (126963611).
- Globo-H <=> Galactosylgloboside. GDP-L-fucose + Galactosylgloboside <=> GDP + Globo-H (R05968, EC 2.4.1.69). Catalysed by galactoside 2-L-fucosyltransferase 1/2: 126943584, FUT1, 126943611.
- Sialyl-3-paragloboside <=> IV3NeuAc,III3Fuc-nLc4Cer. GDP-L-fucose + Sialyl-3-paragloboside <=> GDP + IV3NeuAc,III3Fuc-nLc4Cer (R06075, EC 2.4.1.65, 2.4.1.-). Catalysed by galactoside 3(4)-fucosyltransferase 3: 126942687, 126942688, 126942689; galactoside alpha-1,3-fucosyltransferase 4: FUT4; galactoside alpha-1,3-fucosyltransferase 5: FUT5; galactoside alpha-1,3-fucosyltransferase 7: FUT7 (126937027).
- Fuc-Lc4Cer <=> Lc4Cer. GDP-L-fucose + Lc4Cer <=> GDP + Fuc-Lc4Cer (R06155, EC 2.4.1.65). Catalysed by galactoside 3(4)-fucosyltransferase 3: 126942687, 126942688, 126942689.
- Type IA glycolipid <=> ALeb glycolipid. GDP-L-fucose + Type IA glycolipid <=> GDP + ALeb glycolipid (R06162, EC 2.4.1.65). Catalysed by galactoside 3(4)-fucosyltransferase 3: 126942687, 126942688, 126942689.
- Type IA glycolipid <=> IV2Fuc-Lc4Cer. UDP-N-acetyl-D-galactosamine + IV2Fuc-Lc4Cer <=> UDP + Type IA glycolipid (R06167, EC 2.4.1.40). Catalysed by histo-blood group ABO system transferase: ABO.
- Type II A antigen <=> IV2Fuc-nLc4Cer. UDP-N-acetyl-D-galactosamine + IV2Fuc-nLc4Cer <=> UDP + Type II A antigen (R06187, EC 2.4.1.40). Catalysed by histo-blood group ABO system transferase: ABO.
- Gal-TypeIIA glycolipid <=> Type IIIH glycolipid. GDP-L-fucose + Gal-TypeIIA glycolipid <=> GDP + Type IIIH glycolipid (R06031, EC 2.4.1.69). Catalysed by galactoside 2-L-fucosyltransferase 1/2: 126943584, FUT1, 126943611.
- Type IIIH glycolipid <=> Type IIIA glycolipid. UDP-N-acetyl-D-galactosamine + Type IIIH glycolipid <=> UDP + Type IIIA glycolipid (R06197, EC 2.4.1.40). Catalysed by histo-blood group ABO system transferase: ABO.
- 20-HETE <=> Arachidonate. Arachidonate + [Reduced NADPH---hemoprotein reductase] + Oxygen <=> 20-HETE + [Oxidized NADPH---hemoprotein reductase] + H2O (R07041, EC 1.14.14.80). Catalysed by long-chain fatty acid omega-monooxygenase: 126954930; phylloquinone omega-hydroxylase / docosahexaenoic acid omega-hydroxylase / leukotriene-B4 20-monooxygenase: 126942252, 126942253.
- 11H-14,15-EETA <=> 15(S)-HPETE. 15(S)-HPETE <=> 11H-14,15-EETA (R07043, EC 1.14.14.1). Catalysed by cytochrome P450 family 2 subfamily C: 126962035, 126962036; cytochrome P450 family 2 subfamily J: 126962785; cytochrome P450 family 2 subfamily C8: 126962030, 126962037.
- 15(S)-HPETE <=> Arachidonate. Arachidonate + Oxygen <=> 15(S)-HPETE (R01593, EC 1.13.11.33). Catalysed by arachidonate 15-lipoxygenase: ALOX15.
- 15(S)-HPETE <=> 15H-11,12-EETA (R07042, EC 1.14.14.1). Catalysed by cytochrome P450 family 2 subfamily C: 126962035, 126962036; cytochrome P450 family 2 subfamily J: 126962785; cytochrome P450 family 2 subfamily C8: 126962030, 126962037.
- 15H-11,12-EETA <=> 11,12,15-THETA. 15H-11,12-EETA + H2O <=> 11,12,15-THETA (R07044, EC 1.14.14.1). Catalysed by cytochrome P450 family 2 subfamily J: 126962785.
- 11H-14,15-EETA <=> 11,14,15-THETA. 11H-14,15-EETA + H2O <=> 11,14,15-THETA (R07045, EC 1.14.14.1). Catalysed by cytochrome P450 family 2 subfamily J: 126962785.
- 19(S)-HETE <=> Arachidonate. Arachidonate + [Reduced NADPH---hemoprotein reductase] + Oxygen <=> 19(S)-HETE + [Oxidized NADPH---hemoprotein reductase] + H2O (R07046, EC 1.14.14.1, 1.14.14.80, 1.14.14.-). Catalysed by cytochrome P450 family 2 subfamily E1: 126963293, 126963295; cytochrome P450 family 2 subfamily J: 126962785; long-chain fatty acid omega-monooxygenase: 126954930; cytochrome P450 family 4 subfamily F8: 126942254.
- 9(10)-EpOME <=> Linoleate. Linoleate + Oxygen + NADPH + H+ <=> 9(10)-EpOME + NADP+ + H2O (R07055, EC 1.14.14.1, 1.14.14.-). Catalysed by cytochrome P450 family 1 subfamily A2: 126959999; cytochrome P450 family 2 subfamily C: 126962035, 126962036; cytochrome P450 family 2 subfamily E1: 126963293, 126963295; cytochrome P450 family 2 subfamily J: 126962785; cytochrome P450 family 3 subfamily A4: 126950475; cytochrome P450 family 2 subfamily C8: 126962030, 126962037; cytochrome P450 family 2 subfamily C9: 126962028, 126962032.
- 12(13)-EpOME <=> Linoleate. Linoleate + Oxygen + NADPH + H+ <=> 12(13)-EpOME + NADP+ + H2O (R07056, EC 1.14.14.1, 1.14.14.-). Catalysed by cytochrome P450 family 1 subfamily A2: 126959999; cytochrome P450 family 2 subfamily C: 126962035, 126962036; cytochrome P450 family 2 subfamily E1: 126963293, 126963295; cytochrome P450 family 2 subfamily J: 126962785; cytochrome P450 family 3 subfamily A4: 126950475; cytochrome P450 family 2 subfamily C8: 126962030, 126962037; cytochrome P450 family 2 subfamily C9: 126962028, 126962032.
- 1-(1-Alkenyl)-sn-glycero-3-phosphoethanolamine <=> O-1-Alk-1-enyl-2-acyl-sn-glycero-3-phosphoethanolamine. O-1-Alk-1-enyl-2-acyl-sn-glycero-3-phosphoethanolamine + H2O <=> 1-(1-Alkenyl)-sn-glycero-3-phosphoethanolamine + Carboxylate (R07379, EC 3.1.1.4). Catalysed by secretory phospholipase A2: PLA2G1B, PLA2G10, PLA2G12A, PLA2G2F, PLA2G2D, PLA2G2C, PLA2G2A, PLA2G2E, PLA2G5, PLA2G12B, PLA2G3; phospholipase B1, membrane-associated: PLB1; cytosolic phospholipase A2: PLA2G4C, PLA2G4A, PLA2G4D, PLA2G4F, PLA2G4E, PLA2G4B; calcium-independent phospholipase A2: PLA2G6; HRAS-like suppressor 3: PLAAT2, PLAAT3.
- 1-(1-Alkenyl)-sn-glycero-3-phosphoethanolamine <=> 1-(1-Alkenyl)-sn-glycerol. 1-(1-Alkenyl)-sn-glycero-3-phosphoethanolamine + H2O <=> 1-(1-Alkenyl)-sn-glycerol + Ethanolamine phosphate (R07380, EC 3.1.4.-). Catalysed by ectonucleotide pyrophosphatase/phosphodiesterase family member 6: ENPP6 (126955288).
- 1-(1-Alkenyl)-sn-glycero-3-phosphoethanolamine <=> 1-(1-Alkenyl)-sn-glycero-3-phosphate. 1-(1-Alkenyl)-sn-glycero-3-phosphoethanolamine + H2O <=> 1-(1-Alkenyl)-sn-glycero-3-phosphate + Ethanolamine (R07388, EC 3.1.4.39). Catalysed by ectonucleotide pyrophosphatase/phosphodiesterase family member 2: ENPP2 (126961555).
- (R)-Lipoate <=> Lipoyl-AMP. ATP + (R)-Lipoate <=> Diphosphate + Lipoyl-AMP (R07770, EC 6.3.1.20). Catalysed by medium-chain acyl-CoA ligase / lipoate-activating enzyme: ACSM1.
- 4-Fluoromuconolactone <=> 2-Maleylacetate. 4-Fluoromuconolactone + H2O <=> 2-Maleylacetate + Hydrofluoric acid (R08121, EC 3.1.1.45). Catalysed by carboxymethylenebutenolidase: CMBL.
- 9-cis-Retinol <=> 9-cis-Retinal. 9-cis-Retinol + NAD+ <=> 9-cis-Retinal + NADH + H+ (R08382, EC 1.1.1.315). Catalysed by 11-cis-retinol dehydrogenase / 3alpha-hydroxysteroid dehydrogenase: RDH5.
- 9-cis-Retinal <=> 9-cis-Retinoic acid. 9-cis-Retinal + Oxygen + H2O <=> 9-cis-Retinoic acid + Hydrogen peroxide (R08384, EC 1.2.3.1). Catalysed by aldehyde oxidase: 126932103, 126932129, 126932306.
- 9-cis-Retinol <=> 9-cis-Retinal. 9-cis-Retinol + NADP+ <=> 9-cis-Retinal + NADPH + H+ (R08383, EC 1.1.1.-). Catalysed by retinol dehydrogenase 11: RDH11; retinol dehydrogenase 12: RDH12.
- 5alpha-Pregnane-3,20-dione <=> Allopregnanolone. 5alpha-Pregnane-3,20-dione + NADPH + H+ <=> Allopregnanolone + NADP+ (R08957, EC 1.1.1.213). Catalysed by aldo-keto reductase family 1 member C3: AKR1C8, 126963008, 126963422.
- Allopregnanolone <=> 5alpha-Pregnane-3alpha,17alpha-diol-20-one. Allopregnanolone + [Reduced NADPH---hemoprotein reductase] + Oxygen <=> 5alpha-Pregnane-3alpha,17alpha-diol-20-one + [Oxidized NADPH---hemoprotein reductase] + H2O (R13213, EC 1.14.14.19). Catalysed by steroid 17alpha-monooxygenase / 17alpha-hydroxyprogesterone deacetylase: 126962752.
- 5alpha-Pregnan-20alpha-ol-3-one <=> 5alpha-Pregnane-3alpha,20alpha-diol. 5alpha-Pregnan-20alpha-ol-3-one + NADPH + H+ <=> 5alpha-Pregnane-3alpha,20alpha-diol + NADP+ (R08960, EC 1.1.1.213). Catalysed by aldo-keto reductase family 1 member C3: AKR1C8, 126963008, 126963422.
- 5alpha-Pregnane-3alpha,20alpha-diol <=> Allopregnanolone. 5alpha-Pregnane-3alpha,20alpha-diol + NADP+ <=> Allopregnanolone + NADPH + H+ (R08959, EC 1.1.1.149). Catalysed by 20alpha/3alpha-hydroxysteroid dehydrogenase / dihydrodiol dehydrogenase: 126963006, 126963009.
- N-Acetyl-D-galactosamine <=> N-Acetyl-alpha-D-galactosamine 1-phosphate. N-Acetyl-D-galactosamine + ATP <=> N-Acetyl-alpha-D-galactosamine 1-phosphate + ADP (R08967, EC 2.7.1.157). Catalysed by N-acetylgalactosamine kinase: GALK2 (126958698).
- Links Long-chain acyl-CoA and CoA. Long-chain acyl-CoA + H2O <=> Long-chain fatty acid + CoA (R09450, EC 3.1.2.2). Catalysed by acyl-coenzyme A thioesterase 1/2/4: 126959533, ACOT4; acyl-coenzyme A thioesterase THEM4: THEM4 (126934473); acyl-coenzyme A thioesterase 7: ACOT7; acyl-coenzyme A thioesterase THEM5: THEM5 (126952598); acyl-coenzyme A thioesterase MBLAC2: MBLAC2 (126957490).
- Prostaglandin F2alpha <=> Prostaglandin H2. Thioredoxin + Prostaglandin H2 <=> Thioredoxin disulfide + Prostaglandin F2alpha (R09506, EC 1.11.1.20). Catalysed by prostamide/prostaglandin F2alpha synthase: PRXL2B (126961352).
- FADH2 <=> FAD. FAD + NADPH + H+ <=> FADH2 + NADP+ (R09520, EC 1.5.1.30). Catalysed by biliverdin reductase / flavin reductase: BLVRB.
- Phosphatidylinositol-3,4,5-trisphosphate <=> 1-Phosphatidyl-1D-myo-inositol 3,4-bisphosphate. Phosphatidylinositol-3,4,5-trisphosphate + H2O <=> 1-Phosphatidyl-1D-myo-inositol 3,4-bisphosphate + Orthophosphate (R09827, EC 3.1.3.36, 3.1.3.86). Catalysed by inositol polyphosphate 5-phosphatase INPP5B/F: OCRL, INPP5B; phosphatidylinositol-3,4,5-trisphosphate 5-phosphatase 1: INPP5D (126932568); phosphatidylinositol-3,4,5-trisphosphate 5-phosphatase 2: INPPL1 (126935021); inositol polyphosphate 5-phosphatase INPP5E: INPP5E; synaptojanin: SYNJ1, SYNJ2.
- Leukotriene C4 <=> Leukotriene D4. Leukotriene C4 + H2O <=> Leukotriene D4 + L-Glutamate (R09875, EC 3.4.19.14). Catalysed by gamma-glutamyltranspeptidase / glutathione hydrolase / leukotriene-C4 hydrolase: GGT5, 126929551, GGT1.
- 2,3-Epoxymenaquinone <=> Menaquinol. 2,3-Epoxymenaquinone + Gla protein + H2O <=> Menaquinol + Gla protein precursor + CO2 + Oxygen (R09991, EC 4.1.1.90). Catalysed by vitamin K-dependent gamma-carboxylase: GGCX.
- Linamarin <=> Acetone cyanohydrin. Linamarin + H2O <=> Acetone cyanohydrin + beta-D-Glucose (R10040, EC 3.2.1.21). Catalysed by beta-glucosidase: 126954991.
- N-Acetylaspartylglutamylglutamate <=> N-Acetylaspartylglutamate. N-Acetylaspartylglutamylglutamate + H2O <=> N-Acetylaspartylglutamate + L-Glutamate (R10688, EC 3.4.17.21). Catalysed by glutamate carboxypeptidase II (folate hydrolase 1): 126934744.
- N-Acetylaspartylglutamate <=> N-Acetyl-L-aspartate. ATP + N-Acetyl-L-aspartate + L-Glutamate <=> ADP + Orthophosphate + N-Acetylaspartylglutamate (R10678, EC 6.3.2.41, 6.3.2.42). Catalysed by beta-citrylglutamate/N-acetylaspartylglutamate synthase: RIMKLB, 126935689, 126940883; N-acetylaspartylglutamate/N-acetylaspartylglutamylglutamate synthase: RIMKLA (126959995).
- N-Acetylaspartylglutamate <=> N-Acetyl-L-aspartate. N-Acetylaspartylglutamate + H2O <=> N-Acetyl-L-aspartate + L-Glutamate (R10687, EC 3.4.17.21). Catalysed by glutamate carboxypeptidase II (folate hydrolase 1): 126934744.
- N-Acetylaspartylglutamylglutamate <=> N-Acetylaspartylglutamate. ATP + N-Acetylaspartylglutamate + L-Glutamate <=> ADP + Orthophosphate + N-Acetylaspartylglutamylglutamate (R10693, EC 6.3.2.42). Catalysed by N-acetylaspartylglutamate/N-acetylaspartylglutamylglutamate synthase: RIMKLA.
- Very-long-chain (3R)-3-hydroxyacyl-CoA <=> Very-long-chain 3-oxoacyl-CoA. Very-long-chain (3R)-3-hydroxyacyl-CoA + NADP+ <=> Very-long-chain 3-oxoacyl-CoA + NADPH + H+ (R10826, EC 1.1.1.330). Catalysed by 17beta-estradiol 17-dehydrogenase / very-long-chain 3-oxoacyl-CoA reductase: HSD17B12.
- Very-long-chain (3R)-3-hydroxyacyl-CoA <=> Very-long-chain trans-2,3-dehydroacyl-CoA. Very-long-chain (3R)-3-hydroxyacyl-CoA <=> Very-long-chain trans-2,3-dehydroacyl-CoA + H2O (R10827, EC 4.2.1.134). Catalysed by very-long-chain (3R)-3-hydroxyacyl-CoA dehydratase: HACD4 (126937701), HACD2 (126949180), HACD3 (126957979), HACD1 (126963242).
- 1-Phosphatidyl-1D-myo-inositol 3,5-bisphosphate <=> 1-Phosphatidyl-1D-myo-inositol 5-phosphate. 1-Phosphatidyl-1D-myo-inositol 3,5-bisphosphate + H2O <=> 1-Phosphatidyl-1D-myo-inositol 5-phosphate + Orthophosphate (R10928, EC 3.1.3.95). Catalysed by myotubularin: MTM1; myotubularin-related protein 1/2: MTMR2 (126935895), MTMR1 (126945381); myotubularin-related protein 3/4: MTMR4 (126939369), MTMR3 (126963955); myotubularin-related protein 6/7/8: MTMR6 (126940723), MTMR8 (126946504), MTMR7 (126961436); myotubularin-related protein 14: MTMR14 (126947695).
- 1-Phosphatidyl-1D-myo-inositol 5-phosphate <=> 1-Phosphatidyl-D-myo-inositol 4,5-bisphosphate. ATP + 1-Phosphatidyl-1D-myo-inositol 5-phosphate <=> ADP + 1-Phosphatidyl-D-myo-inositol 4,5-bisphosphate (R05803, EC 2.7.1.149). Catalysed by 1-phosphatidylinositol-5-phosphate 4-kinase: PIP4K2C (126930387), PIP4K2B (126938501), PIP4K2A (126962720).
- (S)-2-Aminobutanoate <=> 2-Oxobutanoate. (S)-2-Aminobutanoate + 2-Oxoglutarate <=> 2-Oxobutanoate + L-Glutamate (R10991, EC 2.6.1.42). Catalysed by branched-chain amino acid aminotransferase: BCAT1, BCAT2.
- (S)-2-Aminobutanoate <=> 2-Oxobutanoate. L-Alanine + 2-Oxobutanoate <=> Pyruvate + (S)-2-Aminobutanoate (R10992, EC 2.6.1.44). Catalysed by alanine-glyoxylate transaminase / (R)-3-amino-2-methylpropionate-pyruvate transaminase: AGXT2.

This pathway is Metabolic pathways - Macaca thibetana thibetana (Pere David's macaque).
KEGG pathway mthb01100
